One subsystem of AGORA2 Streptococcus agalactiae 2603V R, a genome-scale metabolic model of Streptococcus agalactiae 2603V R, version 2.01: 8 reactions and 8 genes.

1. Alanine Racemase, EC 5.1.1.1
   L-alanine ⇌ D-alanine  (cytosol)
   Genes: 208435.3.1693.peg

2. D-alanine--D-alanine ligase (EC 6.3.2.4)
   2 D-alanine + ATP → ADP + D-Alanyl-D-alanine + H+ + phosphate  (cytosol)

3. N-Acetyl-L-Aspartate Amidohydrolase, EC 3.5.1.15
   N-acetyl-L-aspartate(2-) + H2O → Acetate + L-aspartate  (cytosol)
   Genes: SAG1674

4. argininosuccinate synthase, reversible, EC 6.3.4.5
   L-aspartate + ATP + L-citrulline ⇌ AMP + N(omega)-(L-Arginino)succinate + H+ + Diphosphate  (cytosol)
   Genes: 208435.3.123_23.peg

5. Argininosuccinate Lyase, EC 4.3.2.1
   N(omega)-(L-Arginino)succinate ⇌ L-arginine + Fumarate  (cytosol)
   Genes: 208435.3.124_26.peg or 208435.3.46_25.peg

6. asparagine synthetase, EC 6.3.1.1
   L-aspartate + ATP + Ammonium → AMP + L-asparagine + H+ + Diphosphate  (cytosol)
   Genes: 208435.3.447.peg

7. L-Asparagine Amidohydrolase / Cyanoamino Acid Metabolism / Nitrogen Metabolism Ec:3.5.1.1 Ec:3.5.1.38
   L-asparagine + H2O → L-aspartate + Ammonium  (cytosol)
   Genes: 208435.3.1688_15.peg

8. Aspartate Transaminase, EC 2.6.1.1
   2-Oxoglutarate + L-aspartate ⇌ L-glutamate + Oxaloacetate  (cytosol)
   Genes: 208435.3.522.peg

Subsystem: Alanine and aspartate metabolism